One subsystem of SRR9220114.asm1 (Gibbons-Lab/2021_microbiome_course_data), a genome-scale metabolic model of an organism or community that the file does not name: 3 reactions and 2 genes.
The model file names no subsystems; reactions are grouped by the subsystem or pathway that their identifiers have in BiGG, VMH, KEGG or MetaCyc, so a group may be only a fragment of its pathway.

reaction | equation | compartment | EC | gene rule | PMID
L-aspartate oxidase | L-Aspartate + NAD+ => 2 H+ + Iminoaspartate + NADH | cytosol | 1.4.1.21 | k141_321_55 | -
L-aspartate oxidase | L-Aspartate + NADP+ => 2 H+ + Iminoaspartate + NADPH | cytosol | 1.4.1.21 | k141_321_55 | -
NAPRTase (rev) | H+ + Nicotinate + 5-Phospho-alpha-D-ribose 1-diphosphate <=> Nicotinate D-ribonucleotide + Diphosphate | cytosol | 2.4.2.11 | k141_21_23 | -

Genes: k141_321_55, k141_21_23

Subsystem: Nicotinate and nicotinamide metabolism